One subsystem of 2_gapfilling_blastp (AuReMe/MeneVal), a genome-scale metabolic model of an organism or community that the file does not name: 8 reactions and 16 genes.

reaction | equation | compartment | EC | gene rule | PMID
Maltodextrin phosphorylase | a glycogen + phosphate -> an α-limit dextrin + α-D-glucopyranose 1-phosphate | cytosol | - | (c4215) or (c4194) | -
RXN0-5146 | an α-limit dextrin + H2O -> maltotetraose + a debranched α-limit dextrin | cytosol | - | c4218 | -
RXN-21092 | a debranched α-limit dextrin + phosphate -> maltotriose + α-D-glucopyranose 1-phosphate | cytosol | - | (c4215) or (c4194) | -
Phosphoglucomutase | α-D-glucopyranose 1-phosphate <-> D-glucopyranose 6-phosphate | cytosol | - | (c0775) or (c3932) | -
4-alpha-glucanotransferase | maltotetraose + D-glucopyranose <-> maltotriose + maltose | cytosol | - | c4193 | -
Maltodextrin glucosidase | maltotriose + H2O -> maltose + D-glucopyranose | cytosol | - | (c4497 and c4489) or (c0513) | -
Glucokinase | D-glucopyranose + ATP -> D-glucopyranose 6-phosphate + ADP + H+ | cytosol | - | (c1394) or (c1657) or (c2927) or (c3976) or (c1658) or (c0751) or (c1985) | -
RXN0-5182 | maltotetraose + phosphate -> maltotriose + α-D-glucopyranose 1-phosphate | cytosol | - | (c4215) or (c4194) | -

Subsystem: glycogen degradation I